# Vitamin B6 metabolism - Rhizobium etli CIAT 652
KEGG pathway rec00750
Organism: Rhizobium etli CIAT 652 (Prokaryotes > Bacteria > Alphaproteobacteria > Rhizobium)
Genes are placed on KEGG's reference pathway by orthology. The organism may not use every step.
Class: Metabolism > Metabolism of cofactors and vitamins

Pyridoxal phosphate biosynthesis, erythrose-4P => pyridoxal-P (module M00124, partly present):
1. D-Erythrose 4-phosphate <=> 4-Phospho-D-erythronate. Reaction R01825. No gene is listed for this step.
2. 4-Phospho-D-erythronate <=> 2-Oxo-3-hydroxy-4-phosphobutanoate. Reaction R04210. No gene is listed for this step.
3. 2-Oxo-3-hydroxy-4-phosphobutanoate <=> O-Phospho-4-hydroxy-L-threonine. O-Phospho-4-hydroxy-L-threonine + 2-Oxoglutarate <=> 2-Oxo-3-hydroxy-4-phosphobutanoate + L-Glutamate (R05085, EC 2.6.1.52). Catalysed by phosphoserine aminotransferase: serC (RHECIAT_CH0003694).
4. O-Phospho-4-hydroxy-L-threonine => 2-Amino-3-oxo-4-phosphonooxybutyrate. O-Phospho-4-hydroxy-L-threonine + NAD+ <=> 2-Amino-3-oxo-4-phosphonooxybutyrate + NADH + H+ (R05681, EC 1.1.1.262). Catalysed by 4-hydroxythreonine-4-phosphate dehydrogenase: pdxAch (RHECIAT_CH0001518).
5. 2-Amino-3-oxo-4-phosphonooxybutyrate => 3-Amino-2-oxopropyl phosphate. 2-Amino-3-oxo-4-phosphonooxybutyrate <=> 3-Amino-2-oxopropyl phosphate + CO2 (R07406, EC 1.1.1.262). Catalysed by 4-hydroxythreonine-4-phosphate dehydrogenase: pdxAch.
6. 3-Amino-2-oxopropyl phosphate => Pyridoxine phosphate. 3-Amino-2-oxopropyl phosphate + 1-Deoxy-D-xylulose 5-phosphate <=> Pyridoxine phosphate + Orthophosphate + 2 H2O (R05838, EC 2.6.99.2). Catalysed by pyridoxine 5-phosphate synthase: pdxJ (RHECIAT_CH0002911).
7. Pyridoxine phosphate => Pyridoxal phosphate. Pyridoxine phosphate + Oxygen <=> Hydrogen peroxide + Pyridoxal phosphate (R00278, EC 1.4.3.5). Catalysed by pyridoxamine 5'-phosphate oxidase: pdxH (RHECIAT_CH0001038), RHECIAT_PC0000011, RHECIAT_CH0003413.

Further reactions:
* O-Phospho-4-hydroxy-L-threonine => 4-Hydroxy-L-threonine. O-Phospho-4-hydroxy-L-threonine + H2O <=> 4-Hydroxy-L-threonine + Orthophosphate (R05086, EC 4.2.3.1). Catalysed by threonine synthase: thrC (RHECIAT_CH0001074).
* Pyridoxine <=> Pyridoxal. Pyridoxine + NADP+ <=> Pyridoxal + NADPH + H+ (R01708, EC 1.1.1.65). Catalysed by pyridoxine 4-dehydrogenase: RHECIAT_CH0000515.
* Pyridoxal => Pyridoxal phosphate. ATP + Pyridoxal <=> ADP + Pyridoxal phosphate (R00174, EC 2.7.1.35). Catalysed by pyridoxine kinase: pdxK (RHECIAT_CH0004395).
* Pyridoxine <=> Pyridoxal. Pyridoxine + Oxygen <=> Pyridoxal + Hydrogen peroxide (R01711, EC 1.4.3.5). Catalysed by pyridoxamine 5'-phosphate oxidase: pdxH, RHECIAT_PC0000011, RHECIAT_CH0003413.
* Pyridoxine => Pyridoxine phosphate. ATP + Pyridoxine <=> ADP + Pyridoxine phosphate (R01909, EC 2.7.1.35). Catalysed by pyridoxine kinase: pdxK.
* Pyridoxamine phosphate => Pyridoxal phosphate. Pyridoxamine phosphate + H2O + Oxygen <=> Pyridoxal phosphate + Ammonia + Hydrogen peroxide (R00277, EC 1.4.3.5). Catalysed by pyridoxamine 5'-phosphate oxidase: pdxH, RHECIAT_PC0000011, RHECIAT_CH0003413.
* Pyridoxamine <=> Pyridoxal. Pyridoxamine + H2O + Oxygen <=> Pyridoxal + Ammonia + Hydrogen peroxide (R01710, EC 1.4.3.5). Catalysed by pyridoxamine 5'-phosphate oxidase: pdxH, RHECIAT_PC0000011, RHECIAT_CH0003413.
* Pyridoxamine => Pyridoxamine phosphate. ATP + Pyridoxamine <=> ADP + Pyridoxamine phosphate (R02493, EC 2.7.1.35). Catalysed by pyridoxine kinase: pdxK.
